AGORA2 Staphylococcus epidermidis VCU045: Pentose phosphate pathway
Organism: Staphylococcus epidermidis VCU045
21 reactions and 27 genes.

1. Deoxyribokinase (DRBK), EC 2.7.1.15
   ATP + 2-deoxy-D-ribose -> 2-deoxy-D-ribose 5-phosphate(2-) + ADP + H+  (cytosol)
   Genes: WP_002456726.1

2. 2-Deoxy-D-ribose-5-phosphate acetaldehyde-lyase (DRPAr), EC 4.1.2.4
   2-deoxy-D-ribose 5-phosphate(2-) <-> Acetaldehyde + Glyceraldehyde 3-phosphate  (cytosol)
   Genes: SEVCU045_RS01200 or hxlA [WP_001832167.1]

3. Transaldolase (TALA), EC 2.2.1.2
   Glyceraldehyde 3-phosphate + Sedoheptulose 7-phosphate <-> D-Erythrose 4-phosphate + D-Fructose 6-phosphate  (cytosol)
   Genes: 904321.3.1194_41.peg

4. Sedoheptulose 1,7-bisphosphate D-glyceraldehyde-3-phosphate-lyase (FBA3), EC 4.1.2.13
   Sedoheptulose 1,7-bisphosphate <-> Dihydroxyacetone phosphate + D-Erythrose 4-phosphate  (cytosol)
   Genes: SEVCU045_RS01265 or SEVCU045_RS00575

5. Transketolase (TKT2), EC 2.2.1.1
   D-Erythrose 4-phosphate + D-xylulose 5-phosphate(2-) <-> D-Fructose 6-phosphate + Glyceraldehyde 3-phosphate  (cytosol)
   Genes: 904321.3.763_42.peg

6. Transketolase (TKT1), EC 2.2.1.1
   alpha-D-Ribose 5-phosphate + D-xylulose 5-phosphate(2-) <-> Glyceraldehyde 3-phosphate + Sedoheptulose 7-phosphate  (cytosol)
   Genes: 904321.3.763_42.peg

7. ATPSedoheptulose 7-phosphate 1-phosphotransferase (PFK_3), EC 2.7.1.11
   ATP + Sedoheptulose 7-phosphate -> ADP + H+ + Sedoheptulose 1,7-bisphosphate  (cytosol)
   Genes: SEVCU045_RS00755 or (SEVCU045_RS09820 or EQW00_RS11005 [WP_001832278.1] or SEVCU045_RS09815)

8. 2-Deoxy-D-Ribose 1-Phosphate 1, 5-Phosphomutase Ec:5.4.2.7 (r0570)
   2-Deoxy-D-ribose 1-phosphate <-> 2-deoxy-D-ribose 5-phosphate(2-)  (cytosol)
   Genes: WP_002495578.1 or SEVCU045_RS01210

9. beta-D-Glucose-6-phosphateNADP+ 1-oxoreductase (G6PBDH), EC 1.1.1.49
   beta-D-glucose 6-phosphate + NADP+ <-> 6-phospho-D-glucono-1,5-lactone + H+ + NADPH  (cytosol)
   Genes: 904321.3.110_46.peg

10. 6-Phosphogluconolactonase (PGL), EC 3.1.1.31
   6-phospho-D-glucono-1,5-lactone + H2O -> 6-Phospho-D-gluconate + H+  (cytosol)
   Genes: 904321.3.1779_32.peg

11. Phosphogluconate Dehydrogenase (GND), EC 1.1.1.351, 1.1.1.44
   6-Phospho-D-gluconate + NADP+ -> CO2 + NADPH + D-ribulose 5-phosphate(2-)  (cytosol)
   Genes: 904321.3.1496_18.peg

12. Ribulose 5-Phosphate 3-Epimerase (RPE), EC 5.1.3.1
   D-ribulose 5-phosphate(2-) <-> D-xylulose 5-phosphate(2-)  (cytosol)
   Genes: SEVCU045_RS07145 or WP_002469381.1

13. glucose 6-phosphate dehydrogenase (G6PDH2)
   D-Glucose 6-phosphate + NADP+ -> 6-phospho-D-glucono-1,5-lactone + H+ + NADPH  (cytosol)
   Genes: 904321.3.110_46.peg

14. gluconokinase (GNK), EC 2.7.1.12
   ATP + D-gluconate -> 6-Phospho-D-gluconate + ADP + H+  (cytosol)
   Genes: SEVCU045_RS02370 or SEVCU045_RS02370

15. Phosphopentomutase (PPM), EC 5.4.2.-, 5.4.2.2, 5.4.2.7
   alpha-D-Ribose 1-phosphate <-> alpha-D-Ribose 5-phosphate  (cytosol)
   Genes: WP_002495578.1 or SEVCU045_RS01210

16. Phosphoribosylpyrophosphate Synthetase (PRPPS), EC 2.7.6.1
   ATP + alpha-D-Ribose 5-phosphate <-> AMP + H+ + 5-Phospho-alpha-D-ribose 1-diphosphate  (cytosol)
   Genes: EQW00_RS11410 [WP_001832233.1] or SEVCU045_RS09975

17. Ribokinase (RBK), EC 2.7.1.15
   ATP + D-ribose -> ADP + H+ + alpha-D-Ribose 5-phosphate  (cytosol)
   Genes: WP_002456726.1

18. D-Ribulokinase (RBK_D), EC 2.7.1.47
   ATP + D-ribulose -> ADP + H+ + D-ribulose 5-phosphate(2-)  (cytosol)
   Genes: (WP_002469528.1 or SEVCU045_RS03495) or (SEVCU045_RS01410 or thiM [WP_002469583.1])

19. L-ribulokinase (L-ribulose) (RBK_L1), EC 2.7.1.16
   ATP + L-Ribulose -> ADP + H+ + L-Ribulose 5-phosphate  (cytosol)
   Genes: WP_002469528.1 or SEVCU045_RS03495

20. Xylitol Dehydrogenase (D-Xyulose-Forming) (XYLTD_Dr), EC 1.1.1.9
   NAD+ + xylitol <-> H+ + NADH + D-xylulose  (cytosol)
   Genes: SEVCU045_RS09785

21. Xylulokinase (XYLK), EC 2.7.1.17
   ATP + D-xylulose -> ADP + H+ + D-xylulose 5-phosphate(2-)  (cytosol)
   Genes: SEVCU045_RS02795